complete metabolite info (LewisLabUCSD/celegans_reconciliation): Glyoxylate and dicarboxylate metabolism
Organism: an organism or community that the file does not name
9 reactions and 6 genes.

reaction | equation | compartment | EC | gene rule | PMID
phosphoglycolate phosphatase | H2O [cytosol] + 2-Phosphoglycolate [cytosol] → Phosphate [cytosol] + Glycolate [extracellular space] | several | - | C53A3.2 or F44E7.2 or K09H11.7 | -
Glycolate:oxygen 2-oxidoreductase | O2 [extracellular space] + Glycolate [extracellular space] → Hydrogen peroxide [nucleus] + Glyoxylate [mitochondrion] | several | - | F41E6.5 | -
malate synthase | H2O [cytosol] + Acetyl-CoA [cytosol] + Glyoxylate [mitochondrion] → H+ [mitochondrion] + CoA [nucleus] + L-Malate [cytosol] | several | - | icl-1 | -
isocitrate lyase | Isocitrate [cytosol] ⇌ Glyoxylate [mitochondrion] + Succinate [cytosol] | several | - | icl-1 | -
hydroxypyruvate decarboxylase | H+ [mitochondrion] + Hydroxypyruvate [nucleus] → CO2 [extracellular space] + Glycolaldehyde [extracellular space] | several | - | unknown gene | -
isocitrate lyase | Isocitrate [cytosol] ⇌ Succinate [nucleus] + Glyoxylate [nucleus] | several | - | icl-1 | -
malate synthase | Acetyl-CoA [mitochondrion] + H2O [extracellular space] + Glyoxylate [nucleus] → CoA [extracellular space] + H+ [cytosol] + L-Malate [cytosol] | several | - | icl-1 | -
hydroxypyruvate decarboxylase | H+ [cytosol] + Hydroxypyruvate [cytosol] → CO2 [extracellular space] + Glycolaldehyde [extracellular space] | several | - | unknown gene | -
Phosphoglycolic acid sink | 2-Phosphoglycolate → | cytosol | - | NA | -

Genes: F41E6.5, C53A3.2, F44E7.2, K09H11.7, icl-1, NA